# Biosynthesis of secondary metabolites - Oecophyllibacter saccharovorans (part 2 of 2)
KEGG pathway neh01110
Organism: Oecophyllibacter saccharovorans (Prokaryotes > Bacteria > Alphaproteobacteria > Oecophyllibacter)
The steps and any description are KEGG's general ones. This genome's genes are matched to them by orthology.
Only part of this genome's gene assignments is listed here.

Further reactions:
- L-Arogenate <=> L-Tyrosine. L-Arogenate + NAD+ <=> L-Tyrosine + CO2 + NADH + H+ (R00732, EC 1.3.1.43). Catalysed by cyclohexadieny/prephenate dehydrogenase: E3E11_07630.
- L-Arogenate <=> L-Phenylalanine. L-Arogenate <=> L-Phenylalanine + H2O + CO2 (R00691, EC 4.2.1.51). Catalysed by prephenate dehydratase: E3E11_07725.
- L-Glutamate + L-Cysteine => gamma-L-Glutamyl-L-cysteine. ATP + L-Glutamate + L-Cysteine <=> ADP + Orthophosphate + gamma-L-Glutamyl-L-cysteine (R00894, EC 6.3.2.2). Catalysed by glutamate---cysteine ligase: E3E11_00370.
- trans,trans-Farnesyl diphosphate <=> di-trans,poly-cis-Undecaprenyl diphosphate. trans,trans-Farnesyl diphosphate + 8 Isopentenyl diphosphate <=> di-trans,poly-cis-Undecaprenyl diphosphate + 8 Diphosphate (R06447, EC 2.5.1.31). Catalysed by undecaprenyl diphosphate synthase: uppS (E3E11_07130).
- trans,trans-Farnesyl diphosphate <=> all-trans-Octaprenyl diphosphate. trans,trans-Farnesyl diphosphate + 5 Isopentenyl diphosphate <=> all-trans-Octaprenyl diphosphate + 5 Diphosphate (R09248, EC 2.5.1.90). Catalysed by octaprenyl-diphosphate synthase: E3E11_00295.
- Acyl-carrier protein + Malonyl-CoA <=> Malonyl-[acyl-carrier protein]. Malonyl-CoA + Acyl-carrier protein <=> CoA + Malonyl-[acyl-carrier protein] (R01626, EC 2.3.1.39). Catalysed by [acyl-carrier-protein] S-malonyltransferase: fabD (E3E11_00135).
- Acetyl-CoA <=> Malonyl-CoA. ATP + Acetyl-CoA + HCO3- <=> ADP + Orthophosphate + Malonyl-CoA (R00742, EC 6.4.1.2). Catalysed by acetyl-CoA carboxylase, biotin carboxylase subunit: accC (E3E11_05875); acetyl-CoA carboxylase carboxyl transferase subunit alpha: E3E11_07050; acetyl-CoA carboxylase carboxyl transferase subunit beta: E3E11_02710.
- Acetate <=> Acetyl-CoA. ATP + Acetate + CoA <=> AMP + Diphosphate + Acetyl-CoA (R00235, EC 6.2.1.1). Catalysed by acetyl-CoA synthetase: acs (E3E11_02475).
- Malonyl-CoA <=> Dodecanoyl-[acyl-carrier protein]. Malonyl-CoA + Acetyl-CoA <=> Dodecanoyl-[acyl-carrier protein] (R11671). Catalysed by 3-oxoacyl-[acyl-carrier protein] reductase: fabG (E3E11_00130); enoyl-[acyl-carrier protein] reductase I: fabI (E3E11_00315); [acyl-carrier-protein] S-malonyltransferase: fabD.
- L-Aspartate <=> Oxaloacetate. L-Aspartate + 2-Oxoglutarate <=> Oxaloacetate + L-Glutamate (R00355, EC 2.6.1.1). Catalysed by aspartate aminotransferase: E3E11_01160, E3E11_01165.
- Pyruvate <=> Phosphoenolpyruvate. ATP + Pyruvate <=> ADP + Phosphoenolpyruvate (R00200, EC 2.7.1.40). Catalysed by pyruvate kinase: pyk (E3E11_07625).
- Pyruvate <=> Acetyl-CoA. Pyruvate + CoA + NAD+ <=> Acetyl-CoA + CO2 + NADH + H+ (R00209, EC 1.2.1.104). Catalysed by pyruvate dehydrogenase E1 component subunit alpha: pdhA (E3E11_07895); pyruvate dehydrogenase E1 component subunit beta: E3E11_07900; dihydrolipoyl dehydrogenase: lpdA; pyruvate dehydrogenase E2 component (dihydrolipoyllysine-residue acetyltransferase): E3E11_07905.
- L-Tyrosine <=> 3-(4-Hydroxyphenyl)pyruvate. L-Tyrosine + 2-Oxoglutarate <=> 3-(4-Hydroxyphenyl)pyruvate + L-Glutamate (R00734, EC 2.6.1.1, 2.6.1.9). Catalysed by aspartate aminotransferase: E3E11_01160, E3E11_01165; histidinol-phosphate aminotransferase: E3E11_06405.
- Dimethylallyl diphosphate <=> tRNA containing 6-isopentenyladenosine. Dimethylallyl diphosphate + tRNA adenine <=> Diphosphate + tRNA containing 6-isopentenyladenosine (R01122, EC 2.5.1.75). Catalysed by tRNA dimethylallyltransferase: miaA (E3E11_04100).
- Dimethylallyl diphosphate <=> 1-Hydroxy-2-methyl-2-butenyl 4-diphosphate. Dimethylallyl diphosphate + 2 Oxidized ferredoxin + H2O <=> 1-Hydroxy-2-methyl-2-butenyl 4-diphosphate + 2 Reduced ferredoxin + 2 H+ (R08210, EC 1.17.7.4). Catalysed by 4-hydroxy-3-methylbut-2-en-1-yl diphosphate reductase: ispH.
- Menaquinone <=> Menaquinol. Menaquinone + H+ + NADH <=> Menaquinol + NAD+ (R02964, EC 1.6.5.2). Catalysed by NAD(P)H dehydrogenase (quinone): wrbA (E3E11_01585).
- Phylloquinol <=> Phylloquinone. Phylloquinone + NADH + H+ <=> Phylloquinol + NAD+ (R03816, EC 1.6.5.2). Catalysed by NAD(P)H dehydrogenase (quinone): wrbA.
- (S)-2-Acetolactate <=> (R)-Acetoin. (S)-2-Acetolactate <=> (R)-Acetoin + CO2 (R02948, EC 4.1.1.5). Catalysed by acetolactate decarboxylase: budA (E3E11_00910).
- 2-Oxoglutarate <=> Succinyl-CoA. 2-Oxoglutarate + CoA + NAD+ <=> Succinyl-CoA + CO2 + NADH + H+ (R08549, EC 1.2.1.105). Catalysed by 2-oxoglutarate dehydrogenase E1 component: E3E11_02660; dihydrolipoyl dehydrogenase: lpdA; 2-oxoglutarate dehydrogenase E2 component (dihydrolipoamide succinyltransferase): sucB (E3E11_04050).
- L-Glutamate <=> N-Acetyl-L-glutamate. Acetyl-CoA + L-Glutamate <=> CoA + N-Acetyl-L-glutamate (R00259, EC 2.3.1.1). Catalysed by glutamate N-acetyltransferase / amino-acid N-acetyltransferase: argJ (E3E11_06295).
- N-Acetyl-L-glutamate <=> N-Acetyl-L-glutamate 5-phosphate. ATP + N-Acetyl-L-glutamate <=> ADP + N-Acetyl-L-glutamate 5-phosphate (R02649, EC 2.7.2.8). Catalysed by acetylglutamate kinase: argB (E3E11_07215).
- Uroporphyrinogen I <=> Coproporphyrinogen I. Uroporphyrinogen I <=> Coproporphyrinogen I + 4 CO2 (R04972, EC 4.1.1.37). Catalysed by uroporphyrinogen decarboxylase: E3E11_03890.
- 3-Phospho-D-glycerate <=> 3-Phospho-D-glyceroyl phosphate. ATP + 3-Phospho-D-glycerate <=> ADP + 3-Phospho-D-glyceroyl phosphate (R01512, EC 2.7.2.3). Catalysed by phosphoglycerate kinase: E3E11_05715.
- 3-Phospho-D-glycerate <=> 3-Phosphonooxypyruvate. 3-Phospho-D-glycerate + NAD+ <=> 3-Phosphonooxypyruvate + NADH + H+ (R01513, EC 1.1.1.95). Catalysed by D-3-phosphoglycerate dehydrogenase / 2-oxoglutarate reductase: serA (E3E11_07710).
- L-Serine <=> Pyruvate. L-Serine <=> Pyruvate + Ammonia (R00220, EC 4.3.1.17). Catalysed by L-serine dehydratase: E3E11_03275.
- L-Serine <=> O-Phospho-L-serine. O-Phospho-L-serine + H2O <=> L-Serine + Orthophosphate (R00582, EC 3.1.3.3). Catalysed by phosphoserine phosphatase: serB (E3E11_04095).
- O-Phospho-L-serine <=> 3-Phosphonooxypyruvate. O-Phospho-L-serine + 2-Oxoglutarate <=> 3-Phosphonooxypyruvate + L-Glutamate (R04173, EC 2.6.1.52). Catalysed by phosphoserine aminotransferase: E3E11_05065.
- 2-Oxo-5-methylthiopentanoic acid <=> Homomethionine. 2-Oxo-5-methylthiopentanoic acid + L-Amino acid <=> Homomethionine + 2-Oxo acid (R08622, EC 2.6.1.-). Catalysed by branched-chain amino acid aminotransferase: E3E11_02905, E3E11_05415.
- 2-Phospho-D-glycerate <=> Phosphoenolpyruvate. 2-Phospho-D-glycerate <=> Phosphoenolpyruvate + H2O (R00658, EC 4.2.1.11). Catalysed by enolase 1/2/3: E3E11_07840.
- 2-Phospho-D-glycerate <=> 3-Phospho-D-glycerate (R01518, EC 5.4.2.12). Catalysed by 2,3-bisphosphoglycerate-independent phosphoglycerate mutase: E3E11_01600.
- Ammonia <=> L-Glutamine. L-Glutamine + H2O <=> L-Glutamate + Ammonia (R00256, EC 3.5.1.2, 6.3.5.5). Catalysed by carbamoyl-phosphate synthase large subunit: carB; carbamoyl-phosphate synthase small subunit: carA; phosphoribosylformylglycinamidine synthase subunit PurQ / glutaminase: purQ (E3E11_07960).
- L-Proline <=> (S)-1-Pyrroline-5-carboxylate. L-Proline + NAD+ <=> (S)-1-Pyrroline-5-carboxylate + NADH + H+ (R01248, EC 1.5.1.2). Catalysed by pyrroline-5-carboxylate reductase: E3E11_04275.
- L-Proline <=> (S)-1-Pyrroline-5-carboxylate. L-Proline + NADP+ <=> (S)-1-Pyrroline-5-carboxylate + NADPH + H+ (R01251, EC 1.5.1.2). Catalysed by pyrroline-5-carboxylate reductase: E3E11_04275.
- Links Glycerol and Glycerone. Glycerol + NAD+ <=> Glycerone + NADH + H+ (R01034, EC 1.1.1.6). Catalysed by glycerol dehydrogenase: E3E11_06475.
- CDP-diacylglycerol <=> Phosphatidylserine. CDP-diacylglycerol + L-Serine <=> CMP + Phosphatidylserine (R01800, EC 2.7.8.8). Catalysed by CDP-diacylglycerol---serine O-phosphatidyltransferase: E3E11_01455.
- Phosphatidylserine <=> Phosphatidylethanolamine. Phosphatidylserine <=> Phosphatidylethanolamine + CO2 (R02055, EC 4.1.1.65). Catalysed by phosphatidylserine decarboxylase: E3E11_01450.
- Phosphatidate <=> CDP-diacylglycerol. CTP + Phosphatidate <=> Diphosphate + CDP-diacylglycerol (R01799, EC 2.7.7.41). Catalysed by phosphatidate cytidylyltransferase: E3E11_07135.
- Phosphatidate <=> 1-Acyl-sn-glycerol 3-phosphate. Phosphatidate + CoA <=> 1-Acyl-sn-glycerol 3-phosphate + Acyl-CoA (R02241, EC 2.3.1.51). Catalysed by 1-acyl-sn-glycerol-3-phosphate acyltransferase: E3E11_01435.
- 1,2-Diacyl-sn-glycerol <=> Phosphatidate. ATP + 1,2-Diacyl-sn-glycerol <=> ADP + Phosphatidate (R02240, EC 2.7.1.107). Catalysed by diacylglycerol kinase (ATP): E3E11_08075.
- Phosphatidylethanolamine <=> Phosphatidyl-N-methylethanolamine. S-Adenosyl-L-methionine + Phosphatidylethanolamine <=> S-Adenosyl-L-homocysteine + Phosphatidyl-N-methylethanolamine (R02056, EC 2.1.1.17). Catalysed by phosphatidylethanolamine/phosphatidyl-N-methylethanolamine N-methyltransferase: E3E11_07325.
- Phosphatidyl-N-methylethanolamine <=> Phosphatidyl-N-dimethylethanolamine. S-Adenosyl-L-methionine + Phosphatidyl-N-methylethanolamine <=> S-Adenosyl-L-homocysteine + Phosphatidyl-N-dimethylethanolamine (R03424, EC 2.1.1.71). Catalysed by phosphatidylethanolamine/phosphatidyl-N-methylethanolamine N-methyltransferase: E3E11_07325.
- Phosphatidyl-N-dimethylethanolamine <=> Phosphatidylcholine. S-Adenosyl-L-methionine + Phosphatidyl-N-dimethylethanolamine <=> S-Adenosyl-L-homocysteine + Phosphatidylcholine (R01320, EC 2.1.1.71). Catalysed by phosphatidylethanolamine/phosphatidyl-N-methylethanolamine N-methyltransferase: E3E11_07325.
- ADP <=> ATP. ATP + NDP <=> ADP + Nucleoside triphosphate (R00331, EC 2.7.4.6). Catalysed by nucleoside-diphosphate kinase: E3E11_07545.
- N-Acetyl-L-glutamate 5-semialdehyde <=> N-Acetyl-L-glutamate 5-phosphate. N-Acetyl-L-glutamate 5-semialdehyde + Orthophosphate + NADP+ <=> N-Acetyl-L-glutamate 5-phosphate + NADPH + H+ (R03443, EC 1.2.1.38). Catalysed by N-acetyl-gamma-glutamyl-phosphate reductase: argC (E3E11_05045).
- sn-Glycerol 3-phosphate <=> Glycerone phosphate. sn-Glycerol 3-phosphate + NAD+ <=> Glycerone phosphate + NADH + H+ (R00842, EC 1.1.1.94). Catalysed by glycerol-3-phosphate dehydrogenase (NAD(P)+): E3E11_07395.
- sn-Glycerol 3-phosphate <=> Glycerone phosphate. sn-Glycerol 3-phosphate + NADP+ <=> Glycerone phosphate + NADPH + H+ (R00844, EC 1.1.1.94). Catalysed by glycerol-3-phosphate dehydrogenase (NAD(P)+): E3E11_07395.
- sn-Glycerol 3-phosphate <=> 1-Acyl-sn-glycerol 3-phosphate. Acyl phosphate + sn-Glycerol 3-phosphate <=> 1-Acyl-sn-glycerol 3-phosphate + Orthophosphate (R12241, EC 2.3.1.275). Catalysed by acyl phosphate:glycerol-3-phosphate acyltransferase: plsY (E3E11_05820).
- D-Ribulose 5-phosphate <=> D-Xylulose 5-phosphate (R01529, EC 5.1.3.1). Catalysed by ribulose-phosphate 3-epimerase: rpe (E3E11_04535).
- 2-Polyprenyl-6-methoxy-1,4-benzoquinone <=> 2-Polyprenyl-3-methyl-6-methoxy-1,4-benzoquinone. 2-Polyprenyl-6-methoxy-1,4-benzoquinone + S-Adenosyl-L-methionine <=> 2-Polyprenyl-3-methyl-6-methoxy-1,4-benzoquinone + S-Adenosyl-L-homocysteine (R08774). Catalysed by demethylmenaquinone methyltransferase / 2-methoxy-6-polyprenyl-1,4-benzoquinol methylase: E3E11_08405.
- D-Fructose 1,6-bisphosphate <=> Glycerone phosphate + D-Glyceraldehyde 3-phosphate (R01068, EC 4.1.2.13). Catalysed by fructose-bisphosphate aldolase, class II: fbaA (E3E11_04865).
- D-Glyceraldehyde 3-phosphate <=> Glycerone phosphate (R01015, EC 5.3.1.1). Catalysed by triosephosphate isomerase (TIM): tpiA (E3E11_07865).
- D-Glyceraldehyde 3-phosphate <=> 3-Phospho-D-glyceroyl phosphate. D-Glyceraldehyde 3-phosphate + Orthophosphate + NAD+ <=> 3-Phospho-D-glyceroyl phosphate + NADH + H+ (R01061, EC 1.2.1.12). Catalysed by glyceraldehyde 3-phosphate dehydrogenase (phosphorylating): gap (E3E11_05710).
- D-Glyceraldehyde 3-phosphate + D-Fructose 6-phosphate <=> D-Erythrose 4-phosphate + D-Xylulose 5-phosphate. D-Fructose 6-phosphate + D-Glyceraldehyde 3-phosphate <=> D-Erythrose 4-phosphate + D-Xylulose 5-phosphate (R01067, EC 2.2.1.1). Catalysed by transketolase: tkt (E3E11_06415).
- D-Glyceraldehyde 3-phosphate + Sedoheptulose 7-phosphate <=> D-Xylulose 5-phosphate + D-Ribose 5-phosphate. Sedoheptulose 7-phosphate + D-Glyceraldehyde 3-phosphate <=> D-Ribose 5-phosphate + D-Xylulose 5-phosphate (R01641, EC 2.2.1.1). Catalysed by transketolase: tkt.
- D-Ribose 5-phosphate <=> 5-Phospho-alpha-D-ribose 1-diphosphate. ATP + D-Ribose 5-phosphate <=> AMP + 5-Phospho-alpha-D-ribose 1-diphosphate (R01049, EC 2.7.6.1). Catalysed by ribose-phosphate pyrophosphokinase: E3E11_03720.
- D-Ribose 5-phosphate <=> D-Ribulose 5-phosphate (R01056, EC 5.3.1.6). Catalysed by ribose 5-phosphate isomerase A: rpiA (E3E11_06445).
- D-Glyceraldehyde 3-phosphate + Sedoheptulose 7-phosphate <=> D-Erythrose 4-phosphate + D-Fructose 6-phosphate. Sedoheptulose 7-phosphate + D-Glyceraldehyde 3-phosphate <=> D-Erythrose 4-phosphate + D-Fructose 6-phosphate (R08575, EC 2.2.1.2). Catalysed by transaldolase / glucose-6-phosphate isomerase: E3E11_06420.
- D-Fructose 6-phosphate <=> D-Fructose 1,6-bisphosphate. D-Fructose 1,6-bisphosphate + H2O <=> D-Fructose 6-phosphate + Orthophosphate (R00762, EC 3.1.3.11). Catalysed by fructose-1,6-bisphosphatase II / sedoheptulose-1,7-bisphosphatase: glpX (E3E11_03130).
- 2-Oxoadipate <=> Glutaryl-CoA. 2-Oxoadipate + CoA + NAD+ <=> Glutaryl-CoA + CO2 + NADH + H+ (R01933, EC 1.2.1.-). Catalysed by dihydrolipoyl dehydrogenase: lpdA; 2-oxoglutarate dehydrogenase E2 component (dihydrolipoamide succinyltransferase): sucB.
- Indole <=> L-Tryptophan. L-Serine + Indole <=> L-Tryptophan + H2O (R00674, EC 4.2.1.20). Catalysed by tryptophan synthase alpha chain: E3E11_02670; tryptophan synthase beta chain: trpB.
- Shikimate <=> 3-Dehydroshikimate. Shikimate + PQQ <=> 3-Dehydroshikimate + PQQH2 (R02415, EC 1.1.5.8). Catalysed by quinate dehydrogenase (quinone): E3E11_03170.
- Prephenate <=> 3-(4-Hydroxyphenyl)pyruvate. Prephenate + NAD+ <=> 3-(4-Hydroxyphenyl)pyruvate + CO2 + NADH + H+ (R01728, EC 1.3.1.12). Catalysed by cyclohexadieny/prephenate dehydrogenase: E3E11_07630.
- (S)-Malate <=> Fumarate. (S)-Malate <=> Fumarate + H2O (R01082, EC 4.2.1.2). Catalysed by fumarate hydratase, class II: E3E11_06055.
- alpha-D-Glucose 6-phosphate <=> beta-D-Glucose 6-phosphate (R02739, EC 5.3.1.9). Catalysed by glucose-6-phosphate isomerase: E3E11_06425; transaldolase / glucose-6-phosphate isomerase: E3E11_06420.
- beta-D-Glucose 6-phosphate <=> D-Glucono-1,5-lactone 6-phosphate. beta-D-Glucose 6-phosphate + NADP+ <=> D-Glucono-1,5-lactone 6-phosphate + NADPH + H+ (R02736, EC 1.1.1.363, 1.1.1.49). Catalysed by glucose-6-phosphate 1-dehydrogenase: zwf (E3E11_00925).
- D-Glucono-1,5-lactone 6-phosphate <=> 6-Phospho-D-gluconate. D-Glucono-1,5-lactone 6-phosphate + H2O <=> 6-Phospho-D-gluconate (R02035, EC 3.1.1.31). Catalysed by 6-phosphogluconolactonase: pgl (E3E11_06440); 6-phosphogluconolactonase: E3E11_00565.
- 6-Phospho-D-gluconate <=> D-Ribulose 5-phosphate. 6-Phospho-D-gluconate + NADP+ <=> D-Ribulose 5-phosphate + CO2 + NADPH + H+ (R01528, EC 1.1.1.44). Catalysed by 6-phosphogluconate dehydrogenase: gnd (E3E11_06430).
- 6-Phospho-D-gluconate <=> D-Ribulose 5-phosphate. 6-Phospho-D-gluconate + NAD+ <=> D-Ribulose 5-phosphate + CO2 + NADH + H+ (R10221, EC 1.1.1.343). Catalysed by 6-phosphogluconate dehydrogenase: gnd.
- beta-D-Glucose 6-phosphate <=> D-Glucono-1,5-lactone 6-phosphate. beta-D-Glucose 6-phosphate + NAD+ <=> D-Glucono-1,5-lactone 6-phosphate + NADH + H+ (R10907, EC 1.1.1.363). Catalysed by glucose-6-phosphate 1-dehydrogenase: zwf.
- alpha-D-Glucose 6-phosphate <=> beta-D-Fructose 6-phosphate (R02740, EC 5.3.1.9). Catalysed by glucose-6-phosphate isomerase: E3E11_06425; transaldolase / glucose-6-phosphate isomerase: E3E11_06420.
- alpha-D-Glucose 6-phosphate <=> D-Fructose 6-phosphate (R13199, EC 5.3.1.9). Catalysed by glucose-6-phosphate isomerase: E3E11_06425; transaldolase / glucose-6-phosphate isomerase: E3E11_06420.
- D-Glucose 6-phosphate <=> D-Glucose. ATP + D-Glucose <=> ADP + D-Glucose 6-phosphate (R00299, EC 2.7.1.2). Catalysed by glucokinase: glk (E3E11_08360).
- D-Gluconic acid <=> 6-Phospho-D-gluconate. ATP + D-Gluconic acid <=> ADP + 6-Phospho-D-gluconate (R01737, EC 2.7.1.12). Catalysed by gluconokinase: E3E11_06450.
- D-Glucose <=> D-Glucono-1,5-lactone. D-Glucose + Ubiquinone <=> D-Glucono-1,5-lactone + Ubiquinol (R06620, EC 1.1.5.2). Catalysed by quinoprotein glucose dehydrogenase: E3E11_01390, E3E11_03650.
- D-Glucose 6-phosphate <=> D-Fructose 6-phosphate (R00771, EC 5.3.1.9). Catalysed by glucose-6-phosphate isomerase: E3E11_06425; transaldolase / glucose-6-phosphate isomerase: E3E11_06420.
- 1D-myo-Inositol 3-phosphate <=> myo-Inositol. 1D-myo-Inositol 3-phosphate + H2O <=> myo-Inositol + Orthophosphate (R01187, EC 3.1.3.25). Catalysed by myo-inositol-1(or 4)-monophosphatase: E3E11_01285.
- L-Threonine <=> Glycine. L-Threonine <=> Glycine + Acetaldehyde (R00751, EC 4.1.2.48). Catalysed by threonine aldolase: E3E11_02265.
- Fe-coproporphyrin III <=> Coproporphyrin III. Fe-coproporphyrin III + 2 H+ <=> Coproporphyrin III + Fe2+ (R11329, EC 4.99.1.9). Catalysed by protoporphyrin/coproporphyrin ferrochelatase: E3E11_02640.
- Aminofructose 6-phosphate <=> Iminoerythrose 4-phosphate. Aminofructose 6-phosphate + D-Ribose 5-phosphate <=> Iminoerythrose 4-phosphate + Sedoheptulose 7-phosphate (R06590, EC 2.2.1.1). Catalysed by transketolase: tkt.
- AMP <=> ADP. ATP + AMP <=> 2 ADP (R00127, EC 2.7.4.3). Catalysed by adenylate kinase: E3E11_01720.
- IMP <=> 1-(5'-Phosphoribosyl)-5-formamido-4-imidazolecarboxamide. IMP + H2O <=> 1-(5'-Phosphoribosyl)-5-formamido-4-imidazolecarboxamide (R01127, EC 3.5.4.10). Catalysed by phosphoribosylaminoimidazolecarboxamide formyltransferase / IMP cyclohydrolase: purH (E3E11_02000).
- IMP <=> Xanthosine 5'-phosphate. IMP + NAD+ + H2O <=> Xanthosine 5'-phosphate + NADH + H+ (R01130, EC 1.1.1.205). Catalysed by IMP dehydrogenase: guaB (E3E11_07780).
- Xanthosine 5'-phosphate <=> Xanthine. Xanthosine 5'-phosphate + Diphosphate <=> Xanthine + 5-Phospho-alpha-D-ribose 1-diphosphate (R02142, EC 2.4.2.22). Catalysed by xanthine phosphoribosyltransferase: E3E11_01100.
- Ethanol <=> Acetaldehyde. Ethanol + NADP+ <=> Acetaldehyde + NADPH + H+ (R00746, EC 1.1.1.2). Catalysed by alcohol dehydrogenase (NADP+): E3E11_08155.
- Ethanol <=> Acetaldehyde. Ethanol + NAD+ <=> Acetaldehyde + NADH + H+ (R00754, EC 1.1.1.1). Catalysed by S-(hydroxymethyl)glutathione dehydrogenase / alcohol dehydrogenase: E3E11_00200; alcohol dehydrogenase, propanol-preferring: adhP (E3E11_05760).
- 5-Phosphoribosylamine <=> 5-Phospho-alpha-D-ribose 1-diphosphate. 5-Phosphoribosylamine + Diphosphate + L-Glutamate <=> L-Glutamine + 5-Phospho-alpha-D-ribose 1-diphosphate + H2O (R01072, EC 2.4.2.14). Catalysed by amidophosphoribosyltransferase: E3E11_06050.
- L-Leucine <=> 4-Methyl-2-oxopentanoate. L-Leucine + 2-Oxoglutarate <=> 4-Methyl-2-oxopentanoate + L-Glutamate (R01090, EC 2.6.1.42). Catalysed by branched-chain amino acid aminotransferase: E3E11_02905, E3E11_05415.
- alpha-D-Glucose <=> beta-D-Glucose (R01602, EC 5.1.3.3). Catalysed by aldose 1-epimerase: E3E11_02060, E3E11_07305.
- beta-D-Glucose <=> beta-D-Glucose 6-phosphate. ATP + beta-D-Glucose <=> ADP + beta-D-Glucose 6-phosphate (R01600, EC 2.7.1.2). Catalysed by glucokinase: glk.
- Apo-[acyl-carrier protein] <=> Acyl-carrier protein. CoA + Apo-[acyl-carrier protein] <=> Adenosine 3',5'-bisphosphate + Acyl-carrier protein (R01625, EC 2.7.8.7). Catalysed by holo-[acyl-carrier protein] synthase: E3E11_07100.
- alpha-D-Glucose <=> alpha-D-Glucose 6-phosphate. ATP + alpha-D-Glucose <=> ADP + alpha-D-Glucose 6-phosphate (R01786, EC 2.7.1.2). Catalysed by glucokinase: glk.
- N-Acetylornithine <=> N-Acetyl-L-glutamate 5-semialdehyde. N-Acetylornithine + 2-Oxoglutarate <=> N-Acetyl-L-glutamate 5-semialdehyde + L-Glutamate (R02283, EC 2.6.1.11). Catalysed by acetylornithine/N-succinyldiaminopimelate aminotransferase: E3E11_04750.
- 5-Phosphoribosylamine <=> 5'-Phosphoribosylglycinamide. ATP + 5-Phosphoribosylamine + Glycine <=> ADP + Orthophosphate + 5'-Phosphoribosylglycinamide (R04144, EC 6.3.4.13). Catalysed by phosphoribosylamine---glycine ligase: purD (E3E11_06780).
- 5'-Phosphoribosylglycinamide <=> 5'-Phosphoribosyl-N-formylglycinamide. 10-Formyltetrahydrofolate + 5'-Phosphoribosylglycinamide <=> Tetrahydrofolate + 5'-Phosphoribosyl-N-formylglycinamide (R04325, EC 2.1.2.2). Catalysed by phosphoribosylglycinamide formyltransferase 1: E3E11_07550.
- 5'-Phosphoribosyl-N-formylglycinamide <=> 2-(Formamido)-N1-(5'-phosphoribosyl)acetamidine. ATP + 5'-Phosphoribosyl-N-formylglycinamide + L-Glutamine + H2O <=> ADP + Orthophosphate + 2-(Formamido)-N1-(5'-phosphoribosyl)acetamidine + L-Glutamate (R04463, EC 6.3.5.3). Catalysed by phosphoribosylformylglycinamidine synthase subunit PurS: purS (E3E11_07950); phosphoribosylformylglycinamidine synthase subunit PurQ / glutaminase: purQ; phosphoribosylformylglycinamidine synthase subunit PurL: purL (E3E11_07965).
- 2-(Formamido)-N1-(5'-phosphoribosyl)acetamidine <=> Aminoimidazole ribotide. ATP + 2-(Formamido)-N1-(5'-phosphoribosyl)acetamidine <=> ADP + Orthophosphate + Aminoimidazole ribotide (R04208, EC 6.3.3.1). Catalysed by phosphoribosylformylglycinamidine cyclo-ligase: E3E11_07555.
- Aminoimidazole ribotide <=> 5-Carboxyamino-1-(5-phospho-D-ribosyl)imidazole. ATP + Aminoimidazole ribotide + HCO3- <=> ADP + Orthophosphate + 5-Carboxyamino-1-(5-phospho-D-ribosyl)imidazole (R07404, EC 6.3.4.18). Catalysed by 5-(carboxyamino)imidazole ribonucleotide synthase: E3E11_08260.
- 5-Carboxyamino-1-(5-phospho-D-ribosyl)imidazole <=> 1-(5-Phospho-D-ribosyl)-5-amino-4-imidazolecarboxylate (R07405, EC 5.4.99.18). Catalysed by 5-(carboxyamino)imidazole ribonucleotide mutase: purE (E3E11_08265).
- 1-(5-Phospho-D-ribosyl)-5-amino-4-imidazolecarboxylate <=> 1-(5'-Phosphoribosyl)-5-amino-4-(N-succinocarboxamide)-imidazole. ATP + 1-(5-Phospho-D-ribosyl)-5-amino-4-imidazolecarboxylate + L-Aspartate <=> ADP + Orthophosphate + 1-(5'-Phosphoribosyl)-5-amino-4-(N-succinocarboxamide)-imidazole (R04591, EC 6.3.2.6). Catalysed by phosphoribosylaminoimidazole-succinocarboxamide synthase: E3E11_07945.
- 1-(5'-Phosphoribosyl)-5-amino-4-(N-succinocarboxamide)-imidazole <=> 1-(5'-Phosphoribosyl)-5-amino-4-imidazolecarboxamide. 1-(5'-Phosphoribosyl)-5-amino-4-(N-succinocarboxamide)-imidazole <=> Fumarate + 1-(5'-Phosphoribosyl)-5-amino-4-imidazolecarboxamide (R04559, EC 4.3.2.2). Catalysed by adenylosuccinate lyase: E3E11_07940.
- 1-(5'-Phosphoribosyl)-5-amino-4-imidazolecarboxamide <=> 1-(5'-Phosphoribosyl)-5-formamido-4-imidazolecarboxamide. 10-Formyltetrahydrofolate + 1-(5'-Phosphoribosyl)-5-amino-4-imidazolecarboxamide <=> Tetrahydrofolate + 1-(5'-Phosphoribosyl)-5-formamido-4-imidazolecarboxamide (R04560, EC 2.1.2.3). Catalysed by phosphoribosylaminoimidazolecarboxamide formyltransferase / IMP cyclohydrolase: purH.
- 2-Octaprenyl-6-methoxy-1,4-benzoquinone <=> 2-Octaprenyl-3-methyl-6-methoxy-1,4-benzoquinone. 2-Octaprenyl-6-methoxy-1,4-benzoquinone + S-Adenosyl-L-methionine <=> 2-Octaprenyl-3-methyl-6-methoxy-1,4-benzoquinone + S-Adenosyl-L-homocysteine (R04990). Catalysed by demethylmenaquinone methyltransferase / 2-methoxy-6-polyprenyl-1,4-benzoquinol methylase: E3E11_08405.
- 2-Octaprenyl-3-methyl-5-hydroxy-6-methoxy-1,4-benzoquinone <=> Ubiquinone-8. 2-Octaprenyl-3-methyl-5-hydroxy-6-methoxy-1,4-benzoquinone + S-Adenosyl-L-methionine <=> Ubiquinone-8 + S-Adenosyl-L-homocysteine (R05614, EC 2.1.1.64). Catalysed by 2-polyprenyl-6-hydroxyphenyl methylase / 3-demethylubiquinone-9 3-methyltransferase: ubiG.
- Diplopterol <=> Squalene. Squalene + H2O <=> Diplopterol (R07323, EC 4.2.1.129). Catalysed by squalene-hopene/tetraprenyl-beta-curcumene cyclase: shc (E3E11_07665).
- UDP-glucose <=> D-Glucose 1-phosphate. UTP + D-Glucose 1-phosphate <=> Diphosphate + UDP-glucose (R00289, EC 2.7.7.9). Catalysed by UTP--glucose-1-phosphate uridylyltransferase: galU (E3E11_00590).
- D-Fructose <=> D-Fructose 6-phosphate. ATP + D-Fructose <=> ADP + D-Fructose 6-phosphate (R00760, EC 2.7.1.4). Catalysed by fructokinase: E3E11_04140.
- Enzyme N6-(dihydrolipoyl)lysine + NAD+ <=> Enzyme N6-(lipoyl)lysine + NADH + H+ (R07618, EC 1.8.1.4). Catalysed by dihydrolipoyl dehydrogenase: lpdA.

Other genes on the map:
- E3E11_05755: alpha-keto acid decarboxylase family protein [K01568; EC 4.1.1.1]
- plsX (E3E11_00820): phosphate acyltransferase PlsX [K03621; EC 2.3.1.274]

Modules complete in this genome:
- Cysteine biosynthesis, serine => cysteine (M00021)
- Shikimate pathway, phosphoenolpyruvate + erythrose-4P => chorismate (M00022)
- Tryptophan biosynthesis, chorismate => tryptophan (M00023)
- Histidine biosynthesis, PRPP => histidine (M00026)
- Threonine biosynthesis, aspartate => homoserine => threonine (M00018)
- dTDP-L-Rha biosynthesis, Glc-1P => dTDP-L-Rha (M00793)

Related pathways:
- Glycolysis / Gluconeogenesis; Citrate cycle (TCA cycle); Pentose phosphate pathway; Ascorbate and aldarate metabolism; Ubiquinone and other terpenoid-quinone biosynthesis; Arginine biosynthesis; Purine metabolism; Alanine, aspartate and glutamate metabolism; Glycine, serine and threonine metabolism; Monobactam biosynthesis; Cysteine and methionine metabolism; Valine, leucine and isoleucine degradation; Valine, leucine and isoleucine biosynthesis; Lysine biosynthesis; Histidine metabolism; Tryptophan metabolism; Phenylalanine, tyrosine and tryptophan biosynthesis; Novobiocin biosynthesis; Cyanoamino acid metabolism; Starch and sucrose metabolism; Streptomycin biosynthesis; Polyketide sugar unit biosynthesis; Acarbose and validamycin biosynthesis; Glycerophospholipid metabolism; Glyoxylate and dicarboxylate metabolism; Butanoate metabolism; Riboflavin metabolism; Pantothenate and CoA biosynthesis; Porphyrin metabolism; Terpenoid backbone biosynthesis; Sesquiterpenoid and triterpenoid biosynthesis; Biosynthesis of various plant secondary metabolites
